glycolysis V (Pyrococcus) in Roseicyclus elongatus
Subsystem of Roseibacterium-elongatum (paromita98/RECONSTRUCTION-OF-GENOME-SCALE-METABOLIC-MODEL), a genome-scale metabolic model of Roseicyclus elongatus. It holds 21 reactions and 5 genes.

reaction | equation | compartment | EC | gene rule | PMID
2-phospho-D-glycerate hydro-lyase (phosphoenolpyruvate-forming) | 2-Phospho-D-glycerate <-> H2O + Phosphoenolpyruvate | cytosol | 4.2.1.11 | NZ_CP004372_1_2459200_2457929 | -
ATP:pyruvate 2-O-phosphotransferase | H+ + ADP + Phosphoenolpyruvate -> Pyruvate + ATP | cytosol | 2.7.1.40 | - | -
ATP:pyruvate,water phosphotransferase | H2O + Pyruvate + ATP -> Phosphate + 3 H+ + AMP + Phosphoenolpyruvate | cytosol | 2.7.9.2 | - | -
GTP:pyruvate 2-O-phosphotransferase | H+ + Phosphoenolpyruvate + GDP -> Pyruvate + GTP | cytosol | 2.7.1.40 | - | -
CTP:pyruvate 2-O-phosphotransferase | H+ + Phosphoenolpyruvate + CDP -> Pyruvate + CTP | cytosol | 2.7.1.40 | - | -
UTP:pyruvate 2-O-phosphotransferase | H+ + UDP + Phosphoenolpyruvate -> Pyruvate + UTP | cytosol | 2.7.1.40 | - | -
ITP:pyruvate 2-O-phosphotransferase | H+ + Phosphoenolpyruvate + IDP -> Pyruvate + ITP | cytosol | 2.7.1.40 | - | -
dATP:pyruvate 2-O-phosphotransferase | H+ + Phosphoenolpyruvate + dADP -> Pyruvate + dATP | cytosol | 2.7.1.40 | - | -
dGTP:pyruvate 2-O-phosphotransferase | H+ + Phosphoenolpyruvate + dGDP -> Pyruvate + dGTP | cytosol | 2.7.1.40 | - | -
NTP:pyruvate O2-phosphotransferase | H+ + Phosphoenolpyruvate + NDP -> Pyruvate + NTP | cytosol | 2.7.1.40 | - | -
D-glucose-6-phosphate aldose-ketose-isomerase | D-glucose-6-phosphate <-> D-fructose-6-phosphate | cytosol | 5.3.1.9 | NZ_CP004372_1_2918355_2916823 | -
beta-D-Glucose 6-phosphate ketol-isomerase | beta-D-Glucose 6-phosphate <-> D-fructose-6-phosphate | cytosol | 5.3.1.9 | NZ_CP004372_1_2918355_2916823 | -
D-fructose-1,6-bisphosphate D-glyceraldehyde-3-phosphate-lyase (glycerone-phosphate-forming) | D-fructose-1,6-bisphosphate <-> Glycerone-phosphate + Glyceraldehyde3-phosphate | cytosol | 4.1.2.13, 4.1.2.7 | NZ_CP004372_1_2376850_2375984 | -
D-glyceraldehyde-3-phosphate aldose-ketose-isomerase | Glyceraldehyde3-phosphate <-> Glycerone-phosphate | cytosol | 5.3.1.1 | NZ_CP004372_1_2517316_2516576 | -
Sedoheptulose 1,7-bisphosphate D-glyceraldehyde-3-phosphate-lyase | Sedoheptulose 1,7-bisphosphate <-> Glycerone-phosphate + D-Erythrose4-phosphate | cytosol | 4.1.2.13, 4.1.2.7 | NZ_CP004372_1_2376850_2375984 | -
D-Fructose 1-phosphate D-glyceraldehyde-3-phosphate-lyase | D-fructose-1-phosphate <-> Glycerone-phosphate + D-Glyceraldehyde | cytosol | 4.1.2.13, 4.1.2.7 | NZ_CP004372_1_2376850_2375984 | -
beta-D-fructose-1,6-bisphosphate D-glyceraldehyde-3-phosphate-lyase (glycerone-phosphate-forming) | 1,6-di-O-phosphonato-beta-D-fructofuranose <-> Glycerone-phosphate + Glyceraldehyde3-phosphate | cytosol | 4.1.2.13, 4.1.2.7 | NZ_CP004372_1_2376850_2375984 | -
2-Phospho-D-glycerate 2,3-phosphomutase | 2-Phospho-D-glycerate <-> 3-Phosphoglycerate | cytosol | 5.4.2.12 | NZ_CP004372_1_930346_931866 | -
alpha-D-Glucose 6-phosphate ketol-isomerase | D-glucose-6-phosphate <-> beta-D-Glucose 6-phosphate | cytosol | 5.3.1.9 | NZ_CP004372_1_2918355_2916823 | -
3-Phospho-D-erythronate hydro-lyase | 3-Phospho-D-erythronate <-> H2O + Phosphoenol-4-deoxy-3-tetrulosonate | cytosol | 4.2.1.11 | NZ_CP004372_1_2459200_2457929 | -
alpha-D-Glucose 6-phosphate ketol-isomerase | 6-O-phosphonato-alpha-D-glucopyranose <-> 6-O-phosphonato-beta-D-fructofuranose | cytosol | 5.3.1.9 | NZ_CP004372_1_2918355_2916823 | -